Lipoarabinomannan (LAM) biosynthesis - Mycobacterium leprae Br4923
KEGG pathway mlb00571
Organism: Mycobacterium leprae Br4923 (Prokaryotes > Bacteria > Actinomycetota > Mycobacterium)
Derived from the reference map by orthology, which does not show that the pathway is active here.
Only part of this genome's gene assignments is listed here.
Class: Metabolism > Glycan biosynthesis and metabolism

Lipoarabinomannan (LAM), as well as structurally related lipomannan (LM) and phosphatidylinositol mannosides (PIMs), are major glycolipids found on the mycobacterial cell wall. LAM is synthesized from phosphatidylinositol (PI) and in a biochemical pathway of PI => PIMs => LM =>LAM. Structually, LAM and LM are an extension of PIMs containing an alpha1,6-linked mannan core with alpha1,2-monomannose side chains. The mannan core of LAM is in turn arabinosylated by a linear alpha1,5-linked Araf backbone, punctutated by alpha1,3-linked branching. LAM can be substituted by several capping motifs, which determine the ability of LAM to modulate the immune response through the interaction with different receptors containing C-type lectins (map04625). It has been shown that the immunomodulatory properties of LAM and related glycolipids contribute to the survival of Mycobacteriaum tuberculosis, the causative agent of tuberculosis (map05152).

Reactions:
* beta-D-Mannosylphosphodecaprenol + Triacylated phosphatidyl-myo-inositol tetramannoside => Triacylated phosphatidyl-myo-inositol pentamannoside. beta-D-Mannosylphosphodecaprenol + Triacylated phosphatidyl-myo-inositol tetramannoside <=> Decaprenol phosphate + Triacylated phosphatidyl-myo-inositol pentamannoside (R11997, EC 2.4.1.-). Catalysed by alpha-1,2-mannosyltransferase: MLBr01504.
* beta-D-Mannosylphosphodecaprenol + Tetraacylated phosphatidyl-myo-inositol tetramannoside => Tetraacylated phosphatidyl-myo-inositol pentamannoside. beta-D-Mannosylphosphodecaprenol + Tetraacylated phosphatidyl-myo-inositol tetramannoside <=> Decaprenol phosphate + Tetraacylated phosphatidyl-myo-inositol pentamannoside (R11998, EC 2.4.1.-). Catalysed by alpha-1,2-mannosyltransferase: MLBr01504.
* GDP-D-mannose + 1-Phosphatidyl-D-myo-inositol => Phosphatidyl-myo-inositol monomannoside. GDP-D-mannose + 1-Phosphatidyl-D-myo-inositol <=> GDP + Phosphatidyl-myo-inositol monomannoside (R12038, EC 2.4.1.345). Catalysed by phosphatidyl-myo-inositol alpha-mannosyltransferase: MLBr00452.
* Phosphatidyl-myo-inositol monomannoside => Triacylated phosphatidyl-myo-inositol monomannoside. Acyl-CoA + Phosphatidyl-myo-inositol monomannoside <=> CoA + Triacylated phosphatidyl-myo-inositol monomannoside (R12039, EC 2.3.1.265). Catalysed by phosphatidylinositol dimannoside acyltransferase: MLBr00453.
* Triacylated phosphatidyl-myo-inositol monomannoside => Triacylated phosphatidyl-myo-inositol dimannoside. GDP-D-mannose + Triacylated phosphatidyl-myo-inositol monomannoside <=> GDP + Triacylated phosphatidyl-myo-inositol dimannoside (R12041, EC 2.4.1.346). Catalysed by phosphatidyl-myo-inositol dimannoside synthase: MLBr00886.
* Phosphatidyl-myo-inositol monomannoside => Phosphatidyl-myo-inositol dimannoside. GDP-D-mannose + Phosphatidyl-myo-inositol monomannoside <=> GDP + Phosphatidyl-myo-inositol dimannoside (R12040, EC 2.4.1.346). Catalysed by phosphatidyl-myo-inositol dimannoside synthase: MLBr00886.
* Phosphatidyl-myo-inositol dimannoside => Triacylated phosphatidyl-myo-inositol dimannoside. Acyl-CoA + Phosphatidyl-myo-inositol dimannoside <=> CoA + Triacylated phosphatidyl-myo-inositol dimannoside (R12042, EC 2.3.1.265). Catalysed by phosphatidylinositol dimannoside acyltransferase: MLBr00453.

Other genes on the map:
* embC (MLBr00106): arabinosyltransferase C [K11387; EC 2.4.2.-]
* MLBr00893: alpha-1,2-mannosyltransferase [K13671; EC 2.4.1.-]
* MLBr00096: arabinofuranosyltransferase [K13687; EC 2.4.2.-]
* MLBr00899: alpha-1,6-mannosyltransferase [K14337; EC 2.4.1.-]
* MLBr00591: alpha-1,6-mannosyltransferase [K14339; EC 2.4.1.-]
* MLBr01389: mannosyltransferase [K14340; EC 2.4.1.-]
* MLBr01338: arabinofuranan 3-O-arabinosyltransferase [K16647; EC 2.4.2.47]
* MLBr02570: arabinofuranan 3-O-arabinosyltransferase [K16648; EC 2.4.2.-]
